AGORA 1.03 Aeromonas caviae Ae398: Benzoate degradation
Organism: Aeromonas caviae Ae398
3 reactions and 5 genes.

1. 1,2-dihydrodihydroxybenzoate dehydrogenase (BZDIOLDH), EC 1.3.1.25
   cis-1,2-dihydroxycyclohexa-3,5-diene-1-carboxylate + NAD+ -> Catechol + CO2 + H+ + NADH  (cytosol)
   Genes: g.3542.peg.1439

2. 4-carboxymuconolactone decarboxylase (CMLDC), EC 4.1.1.44
   2-Carboxy-2,5-dihydro-5-oxofuran-2-acetate + H+ -> 5-Oxo-4,5-dihydrofuran-2-acetate + CO2  (cytosol)
   Genes: g.3542.peg.2190 or g.3542.peg.765

3. 3-oxoadipate enol-lactone hydrolase (OXOAEL), EC 3.1.1.24
   5-Oxo-4,5-dihydrofuran-2-acetate + H2O -> 3-Oxoadipate + H+  (cytosol)
   Genes: g.3542.peg.1202 or g.3542.peg.1054

Genes: g.3542.peg.1439, g.3542.peg.2190, g.3542.peg.765, g.3542.peg.1202, g.3542.peg.1054